One subsystem of Mergem of draft translated to metanetx (mergem v1.1.0) (natJimenez/eukaryo_methods), a genome-scale metabolic model of an organism or community that the file does not name: 5 reactions and 3 genes.
The model file names no subsystems; reactions are grouped by the subsystem or pathway that their identifiers have in BiGG, VMH, KEGG or MetaCyc, so a group may be only a fragment of its pathway.

1. phosphoribosylaminoimidazole carboxylase
   5-amino-1-(5-phospho-D-ribosyl)imidazole-4-carboxylate + 2 H+ <-> 5-amino-1-(5-phospho-β-D-ribosyl)imidazole + CO2  (cytosol)
   Genes: gp_EGW__ZERO____SEVEN____EIGHT____TWO____NINE______FOUR____SIX______ONE__

2. IMP cyclohydrolase
   IMP + H2O <-> 5-formamido-1-(5-phospho-D-ribosyl)-imidazole-4-carboxamide  (cytosol)
   Genes: gp_EGW__ONE____FOUR____THREE____FOUR____FOUR______FOUR____SIX______ONE__

3. AICAR transformylase
   a 10-formyltetrahydrofolate + 5-amino-1-(5-phospho-D-ribosyl)imidazole-4-carboxamide <-> a tetrahydrofolate + 5-formamido-1-(5-phospho-D-ribosyl)-imidazole-4-carboxamide  (cytosol)
   Genes: gp_EGW__ONE____FOUR____THREE____FOUR____FOUR______FOUR____SIX______ONE__

4. phosphoribosylaminoimidazole-succinocarboxamide synthase
   ATP + 5-amino-1-(5-phospho-D-ribosyl)imidazole-4-carboxylate + L-aspartate -> H+ + ADP + phosphate + 5'-phosphoribosyl-4-(N-succinocarboxamide)-5-aminoimidazole  (cytosol)
   Genes: gp_EGW__ZERO____SEVEN____EIGHT____TWO____NINE______FOUR____SIX______ONE__

5. 5'-phosphoribosyl-4-(N-succinocarboxamide)-5-aminoimidazole lyase
   5'-phosphoribosyl-4-(N-succinocarboxamide)-5-aminoimidazole <-> fumarate + 5-amino-1-(5-phospho-D-ribosyl)imidazole-4-carboxamide  (cytosol)
   Genes: gp_EGW__ZERO____TWO____EIGHT____SIX____NINE______FOUR____SIX______ONE__

Genes: gp_EGW__ZERO____TWO____EIGHT____SIX____NINE______FOUR____SIX______ONE__, gp_EGW__ONE____FOUR____THREE____FOUR____FOUR______FOUR____SIX______ONE__, gp_EGW__ZERO____SEVEN____EIGHT____TWO____NINE______FOUR____SIX______ONE__

Subsystem: inosine-5'-phosphate biosynthesis II